Lactobacillus crispatus MV-3A-US (Tjmoutinho/Lactobacillus): Pantothenate and CoA biosynthesis
Organism: Lactobacillus crispatus
9 reactions and 6 genes.
The model file names no subsystems; reactions are grouped by the subsystem or pathway that their identifiers have in BiGG, VMH, KEGG or MetaCyc, so a group may be only a fragment of its pathway.

1. ATP:pantothenate 4'-phosphotransferase (rxn12510_c), EC 2.7.1.33
   ATP + PAN <=> ADP + H+ + 4-phosphopantothenate  (cytosol)
   Genes: (575597_._3_._peg_._1611 or 575597_._3_._peg_._2114) or (575597_._3_._peg_._1611 or 575597_._3_._peg_._2114)

2. (R)-4'-Phosphopantothenate:L-cysteine ligase (rxn09177_c), EC 6.3.2.5
   CTP + L-Cysteine + 4-phosphopantothenate => PPi + CMP + 2 H+ + (R)-4'-Phosphopantothenoyl-L-cysteine  (cytosol)
   Genes: 575597_._3_._peg_._112

3. ATP:pantothenate 4'-phosphotransferase (rxn03047_c), EC 2.7.1.33
   ATP + N-Pantothenoylcysteine <=> ADP + H+ + (R)-4'-Phosphopantothenoyl-L-cysteine  (cytosol)
   Genes: 575597_._3_._peg_._1611 or 575597_._3_._peg_._2114

4. N-[(R)-4'-Phosphopantothenoyl]-L-cysteine carboxy-lyase (rxn02341_c), EC 4.1.1.36
   H+ + (R)-4'-Phosphopantothenoyl-L-cysteine => CO2 + Phosphopantetheine  (cytosol)
   Genes: 575597_._3_._peg_._112 and 575597_._3_._peg_._112

5. ATP:pantetheine-4'-phosphate adenylyltransferase (rxn02175_c), EC 2.7.7.3
   ATP + Phosphopantetheine <=> PPi + Dephospho-CoA  (cytosol)
   Genes: 575597_._3_._peg_._1614 or 575597_._3_._peg_._288

6. ATP:dephospho-CoA 3'-phosphotransferase (rxn00100_c), EC 2.7.1.24
   ATP + Dephospho-CoA => ADP + CoA + H+  (cytosol)
   Genes: 575597_._3_._peg_._1724

7. ATP:pantothenate 4'-phosphotransferase (rxn02128_c), EC 2.7.1.33, 2.7.1.34
   ATP + Pantetheine <=> ADP + H+ + Phosphopantetheine  (cytosol)
   Genes: 575597_._3_._peg_._1611 or 575597_._3_._peg_._2114

8. [Acyl-carrier-protein] 4'-pantetheine-phosphohydrolase (rxn06022_c), EC 3.1.4.14
   2 H+ + Phosphopantetheine + apo-ACP => H2O + ACP  (cytosol)

9. (R)-4'-Phosphopantothenate:L-cysteine ligase (rxn12512_c), EC 6.3.2.5, 6.3.2.51
   ATP + L-Cysteine + 4-phosphopantothenate => PPi + AMP + 2 H+ + (R)-4'-Phosphopantothenoyl-L-cysteine  (cytosol)
   Genes: 575597_._3_._peg_._112